# Biosynthesis of secondary metabolites - Thermobacillus composti (part 1 of 2)
KEGG pathway tco01110
Organism: Thermobacillus composti (Prokaryotes > Bacteria > Bacilli > Thermobacillus)
The steps and any description are KEGG's general ones. This genome's genes are matched to them by orthology.
Class: Pathway map

## Valine/isoleucine biosynthesis, pyruvate => valine / 2-oxobutanoate => isoleucine (module M00019, complete in this genome)
1. Pyruvate <=> (S)-2-Acetolactate. (S)-2-Acetolactate + CO2 <=> 2 Pyruvate (R00226, EC 2.2.1.6). Catalysed by acetolactate synthase I/II/III large subunit: Theco_1015; acetolactate synthase I/III small subunit: Theco_1016.
2. (S)-2-Acetolactate <=> 3-Hydroxy-3-methyl-2-oxobutanoic acid (R05071, EC 1.1.1.86). Catalysed by ketol-acid reductoisomerase: Theco_1017.
3. 3-Hydroxy-3-methyl-2-oxobutanoic acid <=> (R)-2,3-Dihydroxy-3-methylbutanoate. (R)-2,3-Dihydroxy-3-methylbutanoate + NADP+ <=> 3-Hydroxy-3-methyl-2-oxobutanoic acid + NADPH + H+ (R04440, EC 1.1.1.86). Catalysed by ketol-acid reductoisomerase: Theco_1017.
- Alternative to steps 2-3: (S)-2-Acetolactate => (R)-2,3-Dihydroxy-3-methylbutanoate. (R)-2,3-Dihydroxy-3-methylbutanoate + NADP+ <=> (S)-2-Acetolactate + NADPH + H+ (R04439, EC 1.1.1.86). Catalysed by ketol-acid reductoisomerase: Theco_1017.
4. (R)-2,3-Dihydroxy-3-methylbutanoate <=> 3-Methyl-2-oxobutanoic acid. (R)-2,3-Dihydroxy-3-methylbutanoate <=> 3-Methyl-2-oxobutanoic acid + H2O (R04441, EC 4.2.1.9). Catalysed by dihydroxy-acid dehydratase: Theco_2477.
5. 3-Methyl-2-oxobutanoic acid <=> L-Valine. L-Valine + 2-Oxoglutarate <=> 3-Methyl-2-oxobutanoic acid + L-Glutamate (R01214, EC 2.6.1.42). Catalysed by branched-chain amino acid aminotransferase: Theco_1675, Theco_2528.
6. New starting compound: 2-Oxobutanoate <=> (S)-2-Aceto-2-hydroxybutanoate. Pyruvate + 2-Oxobutanoate <=> (S)-2-Aceto-2-hydroxybutanoate + CO2 (R08648, EC 2.2.1.6). Catalysed by acetolactate synthase I/II/III large subunit: Theco_1015; acetolactate synthase I/III small subunit: Theco_1016.
7. (S)-2-Aceto-2-hydroxybutanoate <=> (R)-3-Hydroxy-3-methyl-2-oxopentanoate (R05069, EC 1.1.1.86). Catalysed by ketol-acid reductoisomerase: Theco_1017.
8. (R)-3-Hydroxy-3-methyl-2-oxopentanoate <=> (R)-2,3-Dihydroxy-3-methylpentanoate. (R)-2,3-Dihydroxy-3-methylpentanoate + NADP+ <=> (R)-3-Hydroxy-3-methyl-2-oxopentanoate + NADPH + H+ (R05068, EC 1.1.1.86). Catalysed by ketol-acid reductoisomerase: Theco_1017.
9. (R)-2,3-Dihydroxy-3-methylpentanoate <=> (S)-3-Methyl-2-oxopentanoic acid. (R)-2,3-Dihydroxy-3-methylpentanoate <=> (S)-3-Methyl-2-oxopentanoic acid + H2O (R05070, EC 4.2.1.9). Catalysed by dihydroxy-acid dehydratase: Theco_2477.
10. (S)-3-Methyl-2-oxopentanoic acid <=> L-Isoleucine. L-Isoleucine + 2-Oxoglutarate <=> (S)-3-Methyl-2-oxopentanoic acid + L-Glutamate (R02199, EC 2.6.1.42). Catalysed by branched-chain amino acid aminotransferase: Theco_1675, Theco_2528.

## Histidine biosynthesis, PRPP => histidine (module M00026, complete in this genome)
1. 5-Phospho-alpha-D-ribose 1-diphosphate <=> 1-(5-Phospho-D-ribosyl)-ATP. 1-(5-Phospho-D-ribosyl)-ATP + Diphosphate <=> ATP + 5-Phospho-alpha-D-ribose 1-diphosphate (R01071, EC 2.4.2.17). Catalysed by ATP phosphoribosyltransferase: Theco_3509; ATP phosphoribosyltransferase regulatory subunit: Theco_3510.
2. 1-(5-Phospho-D-ribosyl)-ATP <=> Phosphoribosyl-AMP. 1-(5-Phospho-D-ribosyl)-ATP + H2O <=> Phosphoribosyl-AMP + Diphosphate (R04035, EC 3.6.1.31). Catalysed by phosphoribosyl-AMP cyclohydrolase / phosphoribosyl-ATP pyrophosphohydrolase: Theco_3504.
3. Phosphoribosyl-AMP <=> 5-(5-Phospho-D-ribosylaminoformimino)-1-(5-phosphoribosyl)-imidazole-4-carboxamide. Phosphoribosyl-AMP + H2O <=> 5-(5-Phospho-D-ribosylaminoformimino)-1-(5-phosphoribosyl)-imidazole-4-carboxamide (R04037, EC 3.5.4.19). Catalysed by phosphoribosyl-AMP cyclohydrolase / phosphoribosyl-ATP pyrophosphohydrolase: Theco_3504.
4. 5-(5-Phospho-D-ribosylaminoformimino)-1-(5-phosphoribosyl)-imidazole-4-carboxamide <=> N-(5'-Phospho-D-1'-ribulosylformimino)-5-amino-1-(5''-phospho-D-ribosyl)-4-imidazolecarboxamide (R04640, EC 5.3.1.16). Catalysed by phosphoribosylformimino-5-aminoimidazole carboxamide ribotide isomerase: Theco_1503.
5. N-(5'-Phospho-D-1'-ribulosylformimino)-5-amino-1-(5''-phospho-D-ribosyl)-4-imidazolecarboxamide <=> D-erythro-1-(Imidazol-4-yl)glycerol 3-phosphate. N-(5'-Phospho-D-1'-ribulosylformimino)-5-amino-1-(5''-phospho-D-ribosyl)-4-imidazolecarboxamide + L-Glutamine <=> D-erythro-1-(Imidazol-4-yl)glycerol 3-phosphate + 1-(5'-Phosphoribosyl)-5-amino-4-imidazolecarboxamide + L-Glutamate (R04558, EC 4.3.2.10). Catalysed by imidazole glycerol-phosphate synthase subunit HisF: Theco_3505; imidazole glycerol-phosphate synthase subunit HisH: Theco_3506.
6. D-erythro-1-(Imidazol-4-yl)glycerol 3-phosphate <=> 3-(Imidazol-4-yl)-2-oxopropyl phosphate. D-erythro-1-(Imidazol-4-yl)glycerol 3-phosphate <=> 3-(Imidazol-4-yl)-2-oxopropyl phosphate + H2O (R03457, EC 4.2.1.19). Catalysed by imidazoleglycerol-phosphate dehydratase: Theco_3507.
7. 3-(Imidazol-4-yl)-2-oxopropyl phosphate <=> L-Histidinol phosphate. L-Histidinol phosphate + 2-Oxoglutarate <=> 3-(Imidazol-4-yl)-2-oxopropyl phosphate + L-Glutamate (R03243, EC 2.6.1.9). Catalysed by histidinol-phosphate aminotransferase: Theco_1839.
8. L-Histidinol phosphate <=> L-Histidinol. L-Histidinol phosphate + H2O <=> L-Histidinol + Orthophosphate (R03013, EC 3.1.3.15). Catalysed by histidinol-phosphatase (PHP family): Theco_2718, Theco_3503.
9. L-Histidinol <=> L-Histidinal. L-Histidinol + NAD+ <=> L-Histidinal + NADH + H+ (R03012, EC 1.1.1.23). Catalysed by histidinol dehydrogenase: Theco_3508.
10. L-Histidinal <=> L-Histidine. L-Histidinal + H2O + NAD+ <=> L-Histidine + NADH + H+ (R01163, EC 1.1.1.23). Catalysed by histidinol dehydrogenase: Theco_3508.

## Heme biosynthesis, plants and bacteria, glutamate => heme (module M00121, complete in this genome)
1. L-Glutamate <=> L-Glutamyl-tRNA(Glu). tRNA(Glu) + L-Glutamate + ATP <=> L-Glutamyl-tRNA(Glu) + Diphosphate + AMP (R05578, EC 6.1.1.17). Catalysed by glutamyl-tRNA synthetase: Theco_1596.
2. L-Glutamyl-tRNA(Glu) <=> (S)-4-Amino-5-oxopentanoate. L-Glutamyl-tRNA(Glu) + NADPH + H+ <=> (S)-4-Amino-5-oxopentanoate + tRNA(Glu) + NADP+ (R04109, EC 1.2.1.70). Catalysed by glutamyl-tRNA reductase: Theco_2575.
3. (S)-4-Amino-5-oxopentanoate <=> 5-Aminolevulinate. 5-Aminolevulinate <=> (S)-4-Amino-5-oxopentanoate (R02272, EC 5.4.3.8). Catalysed by glutamate-1-semialdehyde 2,1-aminomutase: Theco_2568, Theco_3153.
4. 5-Aminolevulinate <=> Porphobilinogen. 2 5-Aminolevulinate <=> Porphobilinogen + 2 H2O (R00036, EC 4.2.1.24). Catalysed by porphobilinogen synthase: Theco_2570.
5. Porphobilinogen <=> Hydroxymethylbilane. 4 Porphobilinogen + H2O <=> Hydroxymethylbilane + 4 Ammonia (R00084, EC 2.5.1.61). Catalysed by hydroxymethylbilane synthase: Theco_2572.
6. Hydroxymethylbilane <=> Uroporphyrinogen III. Hydroxymethylbilane <=> Uroporphyrinogen III + H2O (R03165, EC 4.2.1.75). Catalysed by uroporphyrinogen-III synthase: Theco_2964; uroporphyrinogen III methyltransferase / synthase: Theco_2571.
7. Uroporphyrinogen III <=> Coproporphyrinogen III. Uroporphyrinogen III <=> Coproporphyrinogen III + 4 CO2 (R03197, EC 4.1.1.37). Catalysed by uroporphyrinogen decarboxylase: Theco_1402.
8. Coproporphyrinogen III <=> Protoporphyrinogen IX. Coproporphyrinogen III + 2 S-Adenosyl-L-methionine <=> Protoporphyrinogen IX + 2 CO2 + 2 L-Methionine + 2 5'-Deoxyadenosine (R06895, EC 1.3.98.3). Catalysed by oxygen-independent coproporphyrinogen III oxidase: Theco_2502.
9. Protoporphyrinogen IX <=> Protoporphyrin. Protoporphyrinogen IX + 3 Oxygen <=> Protoporphyrin + 3 Hydrogen peroxide (R03222, EC 1.3.3.4). Catalysed by protoporphyrinogen/coproporphyrinogen III oxidase: Theco_1404.
10. Protoporphyrin <=> Heme. Protoporphyrin + Fe2+ <=> Heme + 2 H+ (R00310, EC 4.98.1.1). Catalysed by protoporphyrin/coproporphyrin ferrochelatase: Theco_1403.

## Riboflavin biosynthesis, plants and bacteria, GTP => riboflavin/FMN/FAD (module M00125, complete in this genome)
1. GTP <=> 2,5-Diamino-6-(5-phospho-D-ribosylamino)pyrimidin-4(3H)-one. GTP + 4 H2O <=> Formate + 2,5-Diamino-6-(5-phospho-D-ribosylamino)pyrimidin-4(3H)-one + 2 Orthophosphate (R00425, EC 3.5.4.25). Catalysed by 3,4-dihydroxy 2-butanone 4-phosphate synthase / GTP cyclohydrolase II: Theco_1902.
2. 2,5-Diamino-6-(5-phospho-D-ribosylamino)pyrimidin-4(3H)-one <=> 5-Amino-6-(5'-phosphoribosylamino)uracil. 2,5-Diamino-6-(5-phospho-D-ribosylamino)pyrimidin-4(3H)-one + H2O <=> 5-Amino-6-(5'-phosphoribosylamino)uracil + Ammonia (R03459, EC 3.5.4.26). Catalysed by diaminohydroxyphosphoribosylaminopyrimidine deaminase / 5-amino-6-(5-phosphoribosylamino)uracil reductase: Theco_1904.
3. 5-Amino-6-(5'-phosphoribosylamino)uracil <=> 5-Amino-6-(5'-phospho-D-ribitylamino)uracil. 5-Amino-6-(5'-phospho-D-ribitylamino)uracil + NADP+ <=> 5-Amino-6-(5'-phosphoribosylamino)uracil + NADPH + H+ (R03458, EC 1.1.1.193). Catalysed by diaminohydroxyphosphoribosylaminopyrimidine deaminase / 5-amino-6-(5-phosphoribosylamino)uracil reductase: Theco_1904.
4. 5-Amino-6-(5'-phospho-D-ribitylamino)uracil <=> 5-Amino-6-(1-D-ribitylamino)uracil. 5-Amino-6-(5'-phospho-D-ribitylamino)uracil + H2O <=> 5-Amino-6-(1-D-ribitylamino)uracil + Orthophosphate (R07280, EC 3.1.3.104). Catalysed by 5-amino-6-(5-phospho-D-ribitylamino)uracil phosphatase: Theco_0859.
5. New starting compound: D-Ribulose 5-phosphate <=> L-3,4-Dihydroxybutan-2-one 4-phosphate. D-Ribulose 5-phosphate <=> L-3,4-Dihydroxybutan-2-one 4-phosphate + Formate (R07281, EC 4.1.99.12). Catalysed by 3,4-dihydroxy 2-butanone 4-phosphate synthase / GTP cyclohydrolase II: Theco_1902.
6. 5-Amino-6-(1-D-ribitylamino)uracil + L-3,4-Dihydroxybutan-2-one 4-phosphate <=> 6,7-Dimethyl-8-(D-ribityl)lumazine. 5-Amino-6-(1-D-ribitylamino)uracil + L-3,4-Dihydroxybutan-2-one 4-phosphate <=> 6,7-Dimethyl-8-(D-ribityl)lumazine + 2 H2O + Orthophosphate (R04457, EC 2.5.1.78). Catalysed by 6,7-dimethyl-8-ribityllumazine synthase: Theco_1901.
7. 6,7-Dimethyl-8-(D-ribityl)lumazine <=> Riboflavin. 2 6,7-Dimethyl-8-(D-ribityl)lumazine <=> Riboflavin + 5-Amino-6-(1-D-ribitylamino)uracil (R00066, EC 2.5.1.9). Catalysed by riboflavin synthase: Theco_1903.
8. Riboflavin <=> FMN. ATP + Riboflavin <=> ADP + FMN (R00549, EC 2.7.1.26). Catalysed by riboflavin kinase / FMN adenylyltransferase: Theco_2053.
9. FMN <=> FAD. ATP + FMN <=> Diphosphate + FAD (R00161, EC 2.7.7.2). Catalysed by riboflavin kinase / FMN adenylyltransferase: Theco_2053.

## Lysine biosynthesis, DAP aminotransferase pathway, aspartate => lysine (module M00527, complete in this genome)
1. L-Aspartate <=> 4-Phospho-L-aspartate. ATP + L-Aspartate <=> ADP + 4-Phospho-L-aspartate (R00480, EC 2.7.2.4). Catalysed by aspartate kinase: Theco_1990, Theco_2044.
2. 4-Phospho-L-aspartate <=> L-Aspartate 4-semialdehyde. L-Aspartate 4-semialdehyde + Orthophosphate + NADP+ <=> 4-Phospho-L-aspartate + NADPH + H+ (R02291, EC 1.2.1.11). Catalysed by aspartate-semialdehyde dehydrogenase: Theco_0105, Theco_2045.
3. L-Aspartate 4-semialdehyde <=> (2S,4S)-4-Hydroxy-2,3,4,5-tetrahydrodipicolinate. L-Aspartate 4-semialdehyde + Pyruvate <=> (2S,4S)-4-Hydroxy-2,3,4,5-tetrahydrodipicolinate + H2O (R10147, EC 4.3.3.7). Catalysed by 4-hydroxy-tetrahydrodipicolinate synthase: Theco_2043.
4. (2S,4S)-4-Hydroxy-2,3,4,5-tetrahydrodipicolinate <=> 2,3,4,5-Tetrahydrodipicolinate. 2,3,4,5-Tetrahydrodipicolinate + NAD+ + H2O <=> (2S,4S)-4-Hydroxy-2,3,4,5-tetrahydrodipicolinate + NADH + H+ (R04198, EC 1.17.1.8). Catalysed by 4-hydroxy-tetrahydrodipicolinate reductase: Theco_1823. Alternatively: 2,3,4,5-Tetrahydrodipicolinate + NADP+ + H2O <=> (2S,4S)-4-Hydroxy-2,3,4,5-tetrahydrodipicolinate + NADPH + H+ (R04199, EC 1.17.1.8). Catalysed by 4-hydroxy-tetrahydrodipicolinate reductase: Theco_1823.
5. 2,3,4,5-Tetrahydrodipicolinate <=> LL-2,6-Diaminoheptanedioate. LL-2,6-Diaminoheptanedioate + 2-Oxoglutarate <=> 2,3,4,5-Tetrahydrodipicolinate + L-Glutamate + H2O (R07613, EC 2.6.1.83). Catalysed by LL-diaminopimelate aminotransferase: Theco_2294.
6. LL-2,6-Diaminoheptanedioate <=> meso-2,6-Diaminoheptanedioate (R02735, EC 5.1.1.7). Catalysed by diaminopimelate epimerase: Theco_2192.
7. meso-2,6-Diaminoheptanedioate <=> L-Lysine. meso-2,6-Diaminoheptanedioate <=> L-Lysine + CO2 (R00451, EC 4.1.1.20). Catalysed by diaminopimelate decarboxylase: Theco_1908.

## Shikimate pathway, phosphoenolpyruvate + erythrose-4P => chorismate (module M00022, complete in this genome)
1. Phosphoenolpyruvate + D-Erythrose 4-phosphate <=> 2-Dehydro-3-deoxy-D-arabino-heptonate 7-phosphate. Phosphoenolpyruvate + D-Erythrose 4-phosphate + H2O <=> 2-Dehydro-3-deoxy-D-arabino-heptonate 7-phosphate + Orthophosphate (R01826, EC 2.5.1.54). Catalysed by 3-deoxy-7-phosphoheptulonate synthase: Theco_2696.
2. 2-Dehydro-3-deoxy-D-arabino-heptonate 7-phosphate <=> 3-Dehydroquinate. 2-Dehydro-3-deoxy-D-arabino-heptonate 7-phosphate <=> 3-Dehydroquinate + Orthophosphate (R03083, EC 4.2.3.4). Catalysed by 3-dehydroquinate synthase: Theco_1847.
3. 3-Dehydroquinate <=> 3-Dehydroshikimate. 3-Dehydroquinate <=> 3-Dehydroshikimate + H2O (R03084, EC 4.2.1.10). Catalysed by 3-dehydroquinate dehydratase II: Theco_1993.
4. 3-Dehydroshikimate <=> Shikimate. Shikimate + NADP+ <=> 3-Dehydroshikimate + NADPH + H+ (R02413, EC 1.1.1.25). Catalysed by shikimate dehydrogenase: Theco_2429.
5. Shikimate <=> Shikimate 3-phosphate. ATP + Shikimate <=> ADP + Shikimate 3-phosphate (R02412, EC 2.7.1.71). Catalysed by shikimate kinase: Theco_2231.
6. Shikimate 3-phosphate <=> 5-O-(1-Carboxyvinyl)-3-phosphoshikimate. Phosphoenolpyruvate + Shikimate 3-phosphate <=> Orthophosphate + 5-O-(1-Carboxyvinyl)-3-phosphoshikimate (R03460, EC 2.5.1.19). Catalysed by 3-phosphoshikimate 1-carboxyvinyltransferase: Theco_2228.
7. 5-O-(1-Carboxyvinyl)-3-phosphoshikimate <=> Chorismate. 5-O-(1-Carboxyvinyl)-3-phosphoshikimate <=> Chorismate + Orthophosphate (R01714, EC 4.2.3.5). Catalysed by chorismate synthase: Theco_1848.

## Threonine biosynthesis, aspartate => homoserine => threonine (module M00018, complete in this genome)
1. L-Aspartate <=> 4-Phospho-L-aspartate. Reaction R00480 (Theco_1990, Theco_2044), as in step 1 of module M00527.
2. 4-Phospho-L-aspartate <=> L-Aspartate 4-semialdehyde. Reaction R02291 (Theco_0105, Theco_2045), as in step 2 of module M00527.
3. L-Aspartate 4-semialdehyde <=> L-Homoserine. L-Homoserine + NAD+ <=> L-Aspartate 4-semialdehyde + NADH + H+ (R01773, EC 1.1.1.3). Catalysed by homoserine dehydrogenase: Theco_2531. Alternatively: L-Homoserine + NADP+ <=> L-Aspartate 4-semialdehyde + NADPH + H+ (R01775, EC 1.1.1.3). Catalysed by homoserine dehydrogenase: Theco_2531.
4. L-Homoserine <=> O-Phospho-L-homoserine. ATP + L-Homoserine <=> ADP + O-Phospho-L-homoserine (R01771, EC 2.7.1.39). Catalysed by homoserine kinase: Theco_2530.
5. O-Phospho-L-homoserine <=> L-Threonine. O-Phospho-L-homoserine + H2O <=> L-Threonine + Orthophosphate (R01466, EC 4.2.3.1). Catalysed by threonine synthase: Theco_0009, Theco_2683.

## Pantothenate biosynthesis, valine/L-aspartate => pantothenate (module M00119, complete in this genome)
1. L-Valine <=> 3-Methyl-2-oxobutanoic acid. Reaction R01214 (Theco_1675, Theco_2528), as in step 5 of module M00019.
2. 3-Methyl-2-oxobutanoic acid <=> 2-Dehydropantoate. 5,10-Methylenetetrahydrofolate + 3-Methyl-2-oxobutanoic acid + H2O <=> Tetrahydrofolate + 2-Dehydropantoate (R01226, EC 2.1.2.11). Catalysed by 3-methyl-2-oxobutanoate hydroxymethyltransferase: Theco_1817.
3. 2-Dehydropantoate <=> (R)-Pantoate. (R)-Pantoate + NADP+ <=> 2-Dehydropantoate + NADPH + H+ (R02472, EC 1.1.1.169). Catalysed by 2-dehydropantoate 2-reductase: Theco_2331.
4. New starting compound: L-Aspartate <=> beta-Alanine. L-Aspartate <=> beta-Alanine + CO2 (R00489, EC 4.1.1.11). Catalysed by aspartate 1-decarboxylase: Theco_1815.
5. (R)-Pantoate + beta-Alanine <=> Pantothenate. ATP + (R)-Pantoate + beta-Alanine <=> AMP + Diphosphate + Pantothenate (R02473, EC 6.3.2.1). Catalysed by pantoate--beta-alanine ligase: Theco_1816.

## Leucine biosynthesis, 2-oxoisovalerate => 2-oxoisocaproate (module M00432, complete in this genome)
1. 3-Methyl-2-oxobutanoic acid + Acetyl-CoA <=> alpha-Isopropylmalate. alpha-Isopropylmalate + CoA <=> Acetyl-CoA + 3-Methyl-2-oxobutanoic acid + H2O (R01213, EC 2.3.3.13). Catalysed by 2-isopropylmalate synthase: Theco_1018, Theco_1440, Theco_3006.
2. alpha-Isopropylmalate <=> (2R,3S)-3-Isopropylmalate. alpha-Isopropylmalate <=> 2-Isopropylmaleate + H2O (R03968, EC 4.2.1.33). Catalysed by 3-isopropylmalate/(R)-2-methylmalate dehydratase large subunit: Theco_1793; 3-isopropylmalate/(R)-2-methylmalate dehydratase small subunit: Theco_1792. Then: (2R,3S)-3-Isopropylmalate <=> 2-Isopropylmaleate + H2O (R04001, EC 4.2.1.33). Catalysed by 3-isopropylmalate/(R)-2-methylmalate dehydratase large subunit: Theco_1793; 3-isopropylmalate/(R)-2-methylmalate dehydratase small subunit: Theco_1792.
3. (2R,3S)-3-Isopropylmalate => 4-Methyl-2-oxopentanoate. (2R,3S)-3-Isopropylmalate + NAD+ <=> (2S)-2-Isopropyl-3-oxosuccinate + NADH + H+ (R04426, EC 1.1.1.85). Catalysed by 3-isopropylmalate dehydrogenase: Theco_1019. Then: 4-Methyl-2-oxopentanoate + CO2 <=> (2S)-2-Isopropyl-3-oxosuccinate (R01652). Non-enzymatic.

## dTDP-L-Rha biosynthesis, Glc-1P => dTDP-L-Rha (module M00793, complete in this genome)
1. D-Glucose 1-phosphate <=> dTDP-glucose. dTTP + D-Glucose 1-phosphate <=> Diphosphate + dTDP-glucose (R02328, EC 2.7.7.24). Catalysed by glucose-1-phosphate thymidylyltransferase: Theco_1149, Theco_3905.
2. dTDP-glucose <=> dTDP-4-oxo-6-deoxy-D-glucose. dTDP-glucose <=> dTDP-4-oxo-6-deoxy-D-glucose + H2O (R06513, EC 4.2.1.46). Catalysed by dTDP-glucose 4,6-dehydratase: Theco_3903.
3. dTDP-4-oxo-6-deoxy-D-glucose <=> dTDP-4-dehydro-beta-L-rhamnose (R06514, EC 5.1.3.13). Catalysed by dTDP-4-dehydrorhamnose 3,5-epimerase: Theco_3904.
4. dTDP-4-dehydro-beta-L-rhamnose <=> dTDP-L-rhamnose. dTDP-L-rhamnose + NADP+ <=> dTDP-4-dehydro-beta-L-rhamnose + NADPH + H+ (R02777, EC 1.1.1.133). Catalysed by dTDP-4-dehydrorhamnose reductase: Theco_1161, Theco_3902.

## C5 isoprenoid biosynthesis, non-mevalonate pathway (module M00096, partly present)
1. D-Glyceraldehyde 3-phosphate + Pyruvate <=> 1-Deoxy-D-xylulose 5-phosphate. Pyruvate + D-Glyceraldehyde 3-phosphate <=> 1-Deoxy-D-xylulose 5-phosphate + CO2 (R05636, EC 2.2.1.7). Catalysed by 1-deoxy-D-xylulose-5-phosphate synthase: Theco_1968.
2. 1-Deoxy-D-xylulose 5-phosphate <=> 2-C-Methyl-D-erythritol 4-phosphate. 2-C-Methyl-D-erythritol 4-phosphate + NADP+ <=> 1-Deoxy-D-xylulose 5-phosphate + NADPH + H+ (R05688, EC 1.1.1.267). Catalysed by 1-deoxy-D-xylulose-5-phosphate reductoisomerase: Theco_2065.
3. 2-C-Methyl-D-erythritol 4-phosphate <=> 4-(Cytidine 5'-diphospho)-2-C-methyl-D-erythritol. 2-C-Methyl-D-erythritol 4-phosphate + CTP <=> 4-(Cytidine 5'-diphospho)-2-C-methyl-D-erythritol + Diphosphate (R05633, EC 2.7.7.60). Catalysed by 2-C-methyl-D-erythritol 4-phosphate cytidylyltransferase: Theco_0247.
4. 4-(Cytidine 5'-diphospho)-2-C-methyl-D-erythritol <=> 2-Phospho-4-(cytidine 5'-diphospho)-2-C-methyl-D-erythritol. 4-(Cytidine 5'-diphospho)-2-C-methyl-D-erythritol + ATP <=> 2-Phospho-4-(cytidine 5'-diphospho)-2-C-methyl-D-erythritol + ADP (R05634, EC 2.7.1.148). Catalysed by 4-diphosphocytidyl-2-C-methyl-D-erythritol kinase: Theco_3725.
5. 2-Phospho-4-(cytidine 5'-diphospho)-2-C-methyl-D-erythritol <=> 2-C-Methyl-D-erythritol 2,4-cyclodiphosphate. Reaction R05637. No gene is listed for this step.
6. 2-C-Methyl-D-erythritol 2,4-cyclodiphosphate <=> 1-Hydroxy-2-methyl-2-butenyl 4-diphosphate. 2-C-Methyl-D-erythritol 2,4-cyclodiphosphate + 2 Reduced ferredoxin <=> 1-Hydroxy-2-methyl-2-butenyl 4-diphosphate + H2O + 2 Oxidized ferredoxin (R08689, EC 1.17.7.1). Catalysed by (E)-4-hydroxy-3-methylbut-2-enyl-diphosphate synthase: Theco_2581. Alternatively: 1-Hydroxy-2-methyl-2-butenyl 4-diphosphate + H2O + Oxidized flavodoxin <=> 2-C-Methyl-D-erythritol 2,4-cyclodiphosphate + Reduced flavodoxin (R10859, EC 1.17.7.3). Catalysed by (E)-4-hydroxy-3-methylbut-2-enyl-diphosphate synthase: Theco_2581.
7. 1-Hydroxy-2-methyl-2-butenyl 4-diphosphate <=> Isopentenyl diphosphate. 1-Hydroxy-2-methyl-2-butenyl 4-diphosphate + 2 Reduced ferredoxin + 2 H+ <=> Isopentenyl diphosphate + 2 Oxidized ferredoxin + H2O (R05884, EC 1.17.7.4). Catalysed by 4-hydroxy-3-methylbut-2-en-1-yl diphosphate reductase: Theco_2697.
8. Isopentenyl diphosphate <=> Dimethylallyl diphosphate. Reaction R01123. No gene is listed for this step.

## Siroheme biosynthesis, glutamyl-tRNA => siroheme (module M00846, partly present)
1. L-Glutamyl-tRNA(Glu) <=> (S)-4-Amino-5-oxopentanoate. Reaction R04109 (Theco_2575), as in step 2 of module M00121.
2. (S)-4-Amino-5-oxopentanoate <=> 5-Aminolevulinate. Reaction R02272 (Theco_2568, Theco_3153), as in step 3 of module M00121.
3. 5-Aminolevulinate <=> Porphobilinogen. Reaction R00036 (Theco_2570), as in step 4 of module M00121.
4. Porphobilinogen <=> Hydroxymethylbilane. Reaction R00084 (Theco_2572), as in step 5 of module M00121.
5. Hydroxymethylbilane <=> Uroporphyrinogen III. Reaction R03165 (Theco_2964, Theco_2571), as in step 6 of module M00121.
6. Uroporphyrinogen III <=> Precorrin 2. 2 S-Adenosyl-L-methionine + Uroporphyrinogen III <=> 2 S-Adenosyl-L-homocysteine + Precorrin 2 (R03194, EC 2.1.1.107). Catalysed by uroporphyrin-III C-methyltransferase: Theco_2969; uroporphyrinogen III methyltransferase / synthase: Theco_2571.
7. Precorrin 2 <=> Sirohydrochlorin. Precorrin 2 + NAD+ <=> Sirohydrochlorin + NADH + H+ (R03947, EC 1.3.1.76). Catalysed by precorrin-2 dehydrogenase: Theco_2573.
8. Sirohydrochlorin <=> Siroheme. Reaction R02864. No gene is listed for this step.

## Tryptophan biosynthesis, chorismate => tryptophan (module M00023, partly present)
1. Chorismate <=> Anthranilate. Chorismate + Ammonia <=> Anthranilate + Pyruvate + H2O (R00985, EC 4.1.3.27). Catalysed by anthranilate synthase component I: Theco_1845. Alternatively: Chorismate + L-Glutamine <=> Anthranilate + Pyruvate + L-Glutamate (R00986, EC 4.1.3.27). Catalysed by anthranilate synthase component I: Theco_1845.
2. Anthranilate <=> N-(5-Phospho-D-ribosyl)anthranilate. N-(5-Phospho-D-ribosyl)anthranilate + Diphosphate <=> Anthranilate + 5-Phospho-alpha-D-ribose 1-diphosphate (R01073, EC 2.4.2.18). Catalysed by anthranilate phosphoribosyltransferase: Theco_1844.
3. N-(5-Phospho-D-ribosyl)anthranilate <=> 1-(2-Carboxyphenylamino)-1-deoxy-D-ribulose 5-phosphate (R03509, EC 5.3.1.24). Catalysed by phosphoribosylanthranilate isomerase: Theco_1842.
4. 1-(2-Carboxyphenylamino)-1-deoxy-D-ribulose 5-phosphate <=> Indoleglycerol phosphate. 1-(2-Carboxyphenylamino)-1-deoxy-D-ribulose 5-phosphate <=> Indoleglycerol phosphate + CO2 + H2O (R03508, EC 4.1.1.48). Catalysed by indole-3-glycerol phosphate synthase: Theco_1843.
5. Indoleglycerol phosphate <=> L-Tryptophan. L-Serine + Indoleglycerol phosphate <=> L-Tryptophan + D-Glyceraldehyde 3-phosphate + H2O (R02722, EC 4.2.1.20). Catalysed by tryptophan synthase alpha chain: Theco_1840; tryptophan synthase beta chain: Theco_1841; tryptophan synthase beta chain: Theco_3372.

## Ornithine-ammonia cycle (module M00978, partly present)
1. Ammonia <=> L-Glutamine. ATP + L-Glutamate + Ammonia <=> ADP + Orthophosphate + L-Glutamine (R00253, EC 6.3.1.2). Catalysed by glutamine synthetase: Theco_1749, Theco_2692.
2. L-Glutamine <=> Carbamoyl phosphate. 2 ATP + L-Glutamine + HCO3- + H2O <=> 2 ADP + Orthophosphate + L-Glutamate + Carbamoyl phosphate (R00575, EC 6.3.5.5). Catalysed by carbamoyl-phosphate synthase large subunit: Theco_2289; carbamoyl-phosphate synthase small subunit: Theco_2290.
3. Carbamoyl phosphate <=> L-Citrulline. Carbamoyl phosphate + L-Ornithine <=> Orthophosphate + L-Citrulline (R01398, EC 2.1.3.3). Catalysed by ornithine carbamoyltransferase: Theco_0184.
4. L-Citrulline <=> N-(L-Arginino)succinate. ATP + L-Citrulline + L-Aspartate <=> AMP + Diphosphate + N-(L-Arginino)succinate (R01954, EC 6.3.4.5). Catalysed by argininosuccinate synthase: Theco_0185.
5. N-(L-Arginino)succinate <=> L-Arginine. N-(L-Arginino)succinate <=> Fumarate + L-Arginine (R01086, EC 4.3.2.1). Catalysed by argininosuccinate lyase: Theco_0186.
6. L-Arginine <=> CO2 + Ammonia. Reaction R13308. No gene is listed for this step.

## Glyoxylate cycle (module M00012, partly present)
1. Acetyl-CoA + Oxaloacetate <=> Citrate. Citrate + CoA <=> Acetyl-CoA + H2O + Oxaloacetate (R00351, EC 2.3.3.1, 2.3.3.5). Catalysed by citrate synthase: Theco_2614.
2. Citrate <=> cis-Aconitate. Citrate <=> cis-Aconitate + H2O (R01325, EC 4.2.1.3). Catalysed by aconitate hydratase: Theco_3031.
3. cis-Aconitate <=> Isocitrate. Isocitrate <=> cis-Aconitate + H2O (R01900, EC 4.2.1.3). Catalysed by aconitate hydratase: Theco_3031.
4. Isocitrate <=> Glyoxylate. Reaction R00479. No gene is listed for this step.
5. Acetyl-CoA + Glyoxylate => (S)-Malate. Reaction R00472 or R00473 then R10612. No gene is listed for this step.
6. (S)-Malate <=> Oxaloacetate. (S)-Malate + NAD+ <=> Oxaloacetate + NADH + H+ (R00342, EC 1.1.1.37). Catalysed by malate dehydrogenase: Theco_2612.

## Phenylalanine biosynthesis, chorismate => phenylpyruvate => phenylalanine (module M00024, partly present)
1. Chorismate <=> Prephenate (R01715, EC 5.4.99.5). Catalysed by chorismate mutase: Theco_1846; chorismate mutase: Theco_2532.
2. Prephenate <=> Phenylpyruvate. Prephenate <=> Phenylpyruvate + H2O + CO2 (R01373, EC 4.2.1.51). Catalysed by prephenate dehydratase: Theco_2529.
3. Phenylpyruvate <=> L-Phenylalanine. L-Phenylalanine + 2-Oxoglutarate <=> Phenylpyruvate + L-Glutamate (R00694, EC 2.6.1.9). Catalysed by histidinol-phosphate aminotransferase: Theco_1839.

## C10-C20 isoprenoid biosynthesis, bacteria (module M00364, partly present)
1. Dimethylallyl diphosphate + Isopentenyl diphosphate <=> Geranyl diphosphate. Dimethylallyl diphosphate + Isopentenyl diphosphate <=> Diphosphate + Geranyl diphosphate (R01658, EC 2.5.1.1). Catalysed by geranylgeranyl diphosphate synthase, type II: Theco_1969.
2. Geranyl diphosphate + Isopentenyl diphosphate <=> trans,trans-Farnesyl diphosphate. Geranyl diphosphate + Isopentenyl diphosphate <=> Diphosphate + trans,trans-Farnesyl diphosphate (R02003, EC 2.5.1.10). Catalysed by geranylgeranyl diphosphate synthase, type II: Theco_1969.
3. trans,trans-Farnesyl diphosphate + Isopentenyl diphosphate <=> Geranylgeranyl diphosphate. trans,trans-Farnesyl diphosphate + Isopentenyl diphosphate <=> Diphosphate + Geranylgeranyl diphosphate (R02061, EC 2.5.1.29). Catalysed by geranylgeranyl diphosphate synthase, type II: Theco_1969.

## Further reactions
- Acetyl-CoA <=> Acetoacetyl-CoA. 2 Acetyl-CoA <=> CoA + Acetoacetyl-CoA (R00238, EC 2.3.1.9). Catalysed by acetyl-CoA C-acetyltransferase: Theco_0414.
- trans-Anhydromevalonate 5-phosphate <=> Isopentenyl phosphate. trans-Anhydromevalonate 5-phosphate <=> Isopentenyl phosphate + CO2 (R12895, EC 4.1.1.126). Catalysed by flavin prenyltransferase: Theco_1854.
- 2-Phosphoglycolate <=> Glycolate. 2-Phosphoglycolate + H2O <=> Glycolate + Orthophosphate (R01334, EC 3.1.3.18). Catalysed by phosphoglycolate phosphatase: Theco_1316, Theco_3374.
- Glycine <=> L-Serine. 5,10-Methylenetetrahydrofolate + Glycine + H2O <=> Tetrahydrofolate + L-Serine (R00945, EC 2.1.2.1). Catalysed by glycine hydroxymethyltransferase: Theco_3880.
- Glycine <=> Ammonia. Glycine + Tetrahydrofolate + NAD+ <=> 5,10-Methylenetetrahydrofolate + Ammonia + CO2 + NADH + H+ (R01221, EC 1.4.1.27). Catalysed by dihydrolipoyl dehydrogenase: Theco_1716, Theco_1958.
- Demethylmenaquinol <=> Menaquinol. Demethylmenaquinol + S-Adenosyl-L-methionine <=> Menaquinol + S-Adenosyl-L-homocysteine (R09736, EC 2.1.1.163). Catalysed by demethylmenaquinone methyltransferase / 2-methoxy-6-polyprenyl-1,4-benzoquinol methylase: Theco_1856.
- Chorismate <=> 4-Hydroxybenzoate. 4-Hydroxybenzoate + Pyruvate <=> Chorismate (R01302, EC 4.1.3.40). Catalysed by chorismate lyase / 3-hydroxybenzoate synthase: Theco_2590.
- 4-Hydroxybenzoate + all-trans-Polyprenyl diphosphate <=> 4-Hydroxy-3-polyprenylbenzoate. all-trans-Polyprenyl diphosphate + 4-Hydroxybenzoate <=> 4-Hydroxy-3-polyprenylbenzoate + Diphosphate (R05000, EC 2.5.1.39). Catalysed by 4-hydroxybenzoate polyprenyltransferase: Theco_1855.
- 4-Hydroxy-3-polyprenylbenzoate <=> 2-Polyprenylphenol. 2-Polyprenylphenol + CO2 <=> 4-Hydroxy-3-polyprenylbenzoate (R04985, EC 4.1.1.98). Catalysed by 4-hydroxy-3-polyprenylbenzoate decarboxylase: Theco_1376; flavin prenyltransferase: Theco_1854.
- 2-Methoxy-6-all-trans-polyprenyl-1,4-benzoquinol <=> 5-Methoxy-2-methyl-3-(all-trans-polyprenyl)benzene-1,4-diol. S-Adenosyl-L-methionine + 2-Methoxy-6-all-trans-polyprenyl-1,4-benzoquinol <=> S-Adenosyl-L-homocysteine + 5-Methoxy-2-methyl-3-(all-trans-polyprenyl)benzene-1,4-diol (R09737, EC 2.1.1.201). Catalysed by demethylmenaquinone methyltransferase / 2-methoxy-6-polyprenyl-1,4-benzoquinol methylase: Theco_1856.
- D-Fructose 6-phosphate <=> D-Mannose 6-phosphate. D-Mannose 6-phosphate <=> D-Fructose 6-phosphate (R00772, EC 5.3.1.8). Catalysed by mannose-6-phosphate isomerase: Theco_1002.
- D-Mannose 1-phosphate <=> GDP-mannose. GTP + D-Mannose 1-phosphate <=> Diphosphate + GDP-mannose (R00885, EC 2.7.7.13). Catalysed by mannose-1-phosphate guanylyltransferase: Theco_1663; mannose-1-phosphate guanylyltransferase: Theco_2757.
- Anthraniloyl-CoA <=> 2-Methylquinolin-4-ol. Anthraniloyl-CoA + 2 Malonyl-CoA <=> 2-Methylquinolin-4-ol + 3 CO2 + 3 CoA (R12049, EC 2.3.1.-). Catalysed by acyl carrier protein: Theco_2136.
- Indoleglycerol phosphate <=> Indole. Indoleglycerol phosphate <=> Indole + D-Glyceraldehyde 3-phosphate (R02340, EC 4.2.1.20). Catalysed by tryptophan synthase alpha chain: Theco_1840; tryptophan synthase beta chain: Theco_1841; tryptophan synthase beta chain: Theco_3372.
- L-Methionine <=> S-Adenosyl-L-methionine. Orthophosphate + Diphosphate + S-Adenosyl-L-methionine <=> ATP + L-Methionine + H2O (R00177, EC 2.5.1.6). Catalysed by S-adenosylmethionine synthetase: Theco_3821.
- L-Serine <=> O-Acetyl-L-serine. L-Serine + Acetyl-CoA <=> O-Acetyl-L-serine + CoA (R00586, EC 2.3.1.30). Catalysed by serine O-acetyltransferase: Theco_0249.
- Fe-coproporphyrin III <=> Heme. Fe-coproporphyrin III + 2 Hydrogen peroxide <=> Heme + 2 CO2 + 4 H2O (R11522, EC 1.3.98.5). Catalysed by hydrogen peroxide-dependent heme synthase: Theco_2742.
- L-Arogenate <=> L-Phenylalanine. L-Arogenate <=> L-Phenylalanine + H2O + CO2 (R00691, EC 4.2.1.51). Catalysed by prephenate dehydratase: Theco_2529.
- 4,4'-Diaponeurosporenic acid <=> Glucosyl-4,4'-diaponeurosporenoate (R07655, EC 2.4.1.-). Catalysed by 4,4'-diaponeurosporenoate glycosyltransferase: Theco_3386.
- trans,trans-Farnesyl diphosphate <=> di-trans,poly-cis-Undecaprenyl diphosphate. trans,trans-Farnesyl diphosphate + 8 Isopentenyl diphosphate <=> di-trans,poly-cis-Undecaprenyl diphosphate + 8 Diphosphate (R06447, EC 2.5.1.31). Catalysed by undecaprenyl diphosphate synthase: Theco_2067.
- trans,trans-Farnesyl diphosphate <=> all-trans-Heptaprenyl diphosphate. trans,trans-Farnesyl diphosphate + 4 Isopentenyl diphosphate <=> all-trans-Heptaprenyl diphosphate + 4 Diphosphate (R09247, EC 2.5.1.30). Catalysed by heptaprenyl diphosphate synthase component 1: Theco_1857; heptaprenyl diphosphate synthase component 2: Theco_1852.
- Acyl-carrier protein + Malonyl-CoA <=> Malonyl-[acyl-carrier protein]. Malonyl-CoA + Acyl-carrier protein <=> CoA + Malonyl-[acyl-carrier protein] (R01626, EC 2.3.1.39). Catalysed by [acyl-carrier-protein] S-malonyltransferase: Theco_2138.
- Acetyl-CoA <=> Malonyl-CoA. ATP + Acetyl-CoA + HCO3- <=> ADP + Orthophosphate + Malonyl-CoA (R00742, EC 6.4.1.2). Catalysed by acetyl-CoA carboxylase, biotin carboxylase subunit: Theco_1977; acetyl-CoA carboxylase carboxyl transferase subunit alpha: Theco_2617; acetyl-CoA carboxylase carboxyl transferase subunit beta: Theco_2618; acetyl-CoA carboxylase biotin carboxyl carrier protein: Theco_1978.
- Acetate <=> Acetyl-CoA. ATP + Acetate + CoA <=> AMP + Diphosphate + Acetyl-CoA (R00235, EC 6.2.1.1). Catalysed by acetyl-CoA synthetase: Theco_2216.
- cis-beta-D-Glucosyl-2-hydroxycinnamate <=> cis-2-Hydroxycinnamate. cis-beta-D-Glucosyl-2-hydroxycinnamate + H2O <=> cis-2-Hydroxycinnamate + D-Glucose (R04998, EC 3.2.1.21). Catalysed by beta-glucosidase: Theco_0409, Theco_0443, Theco_1034, Theco_1537, Theco_2955; beta-glucosidase: Theco_0949, Theco_2959, Theco_3306.
- Malonyl-CoA <=> Dodecanoyl-[acyl-carrier protein]. Malonyl-CoA + Acetyl-CoA <=> Dodecanoyl-[acyl-carrier protein] (R11671). Catalysed by 3-oxoacyl-[acyl-carrier protein] reductase: Theco_0869, Theco_2035, Theco_2137, Theco_2874, Theco_2918; enoyl-[acyl-carrier protein] reductase I: Theco_3027; [acyl-carrier-protein] S-malonyltransferase: Theco_2138.
- Phosphoenolpyruvate + Glycerone <=> Pyruvate + Glycerone phosphate (R01012, EC 2.7.1.121). Catalysed by phosphoenolpyruvate---glycerone phosphotransferase subunit DhaK: Theco_3630.
- Glycerone phosphate <=> sn-Glycerol 1-phosphate. sn-Glycerol 1-phosphate + NAD+ <=> Glycerone phosphate + NADH + H+ (R05679, EC 1.1.1.261). Catalysed by glycerol-1-phosphate dehydrogenase [NAD(P)+]: Theco_3239.
- sn-Glycerol 1-phosphate <=> Heptaprenylglyceryl phosphate. sn-Glycerol 1-phosphate + all-trans-Heptaprenyl diphosphate <=> Heptaprenylglyceryl phosphate + Diphosphate (R12699, EC 2.5.1.-). Catalysed by heptaprenylglyceryl phosphate synthase: Theco_0214.
- Heptaprenylglycerol <=> Diacetylheptaprenylglycerol. Heptaprenylglycerol + 2 Acetyl-CoA <=> Diacetylheptaprenylglycerol + 2 CoA (R12701, EC 2.3.1.-). Catalysed by heptaprenylglycerol acetyltransferase: Theco_3512.
- Glycerone phosphate <=> sn-Glycerol 1-phosphate. sn-Glycerol 1-phosphate + NADP+ <=> Glycerone phosphate + NADPH + H+ (R05680, EC 1.1.1.261). Catalysed by glycerol-1-phosphate dehydrogenase [NAD(P)+]: Theco_3239.
- Pyruvate <=> Phosphoenolpyruvate. ATP + Pyruvate <=> ADP + Phosphoenolpyruvate (R00200, EC 2.7.1.40). Catalysed by pyruvate kinase: Theco_2616.
